# Cardiolipin Biosynthesis CL(16:0/18:2(9Z,12Z)/18:1(8Z)/18:1(8Z)) (SMP0280894)

Organism: Mus musculus
Category: Metabolite Pathway / Metabolic

## Description
Cardiolipin (CL) is an important component of the inner mitochondrial membrane where it constitutes about 20% of the total lipid composition. It is essential for the optimal function of numerous enzymes that are involved in mitochondrial energy metabolism (Wikipedia). Cardiolipin biosynthesis occurs mainly in the mitochondria, but there also exists an alternative synthesis route for CDP-diacylglycerol that takes place in the endoplasmic reticulum. This second route may supplement this pathway. All membrane-localized enzymes are coloured dark green in the image. First, dihydroxyacetone phosphate (or glycerone phosphate) from glycolysis is used by the cytosolic enzyme glycerol-3-phosphate dehydrogenase [NAD(+)] to synthesize sn-glycerol 3-phosphate. Second, the mitochondrial outer membrane enzyme glycerol-3-phosphate acyltransferase esterifies an acyl-group to the sn-1 position of sn-glycerol 3-phosphate to form 1-acyl-sn-glycerol 3-phosphate (lysophosphatidic acid or LPA). Third, the enzyme 1-acyl-sn-glycerol-3-phosphate acyltransferase converts LPA into phosphatidic acid (PA or 1,2-diacyl-sn-glycerol 3-phosphate) by esterifying an acyl-group to the sn-2 position of the glycerol backbone. PA is then transferred to the inner mitochondrial membrane to continue cardiolipin synthesis. Fourth, magnesium-dependent phosphatidate cytidylyltransferase catalyzes the conversion of PA into CDP-diacylglycerol. Fifth, CDP-diacylglycerol--glycerol-3-phosphate 3-phosphatidyltransferase synthesizes phosphatidylglycerophosphate (PGP). Sixth, phosphatidylglycerophosphatase and protein-tyrosine phosphatase dephosphorylates PGP to form phosphatidylglycerol (PG). Last, cardiolipin synthase catalyzes the synthesis of cardiolipin by transferring a phosphatidyl group from a second CDP-diacylglycerol to PG. It requires a divalent metal cation cofactor.

## References
PMID 3027100, PMID 3755721, PMID 3015943, PMID 1721057, PMID 16682971, PMID 16141072